L-lysine degradation I in an organism or community that the file does not name
Subsystem of filtered-Reactions.tbl (DriesClose/Validation-PaRMMoSaHN), a genome-scale metabolic model of an organism or community that the file does not name. It holds 3 reactions and 1 gene.

reaction | equation | compartment | EC | gene rule | PMID
rxn00856_c0: putrescine:2-oxoglutarate aminotransferase | 2-Oxoglutarate + Putrescine -> L-Glutamate + 4-Aminobutanal | cytosol | 2.6.1.82 | MAHDIM_04745 | -
rxn01631_c0: 5-Aminopentanoate:2-oxoglutarate aminotransferase | 2-Oxoglutarate + 5-Aminopentanoate <-> L-Glutamate + 5-Oxopentanoate | cytosol | 2.6.1.48 | MAHDIM_04745 | -
rxn05118_c0: rxn05118 | 4-Aminobutanal <-> H2O + 1-Pyrroline | cytosol | 2.6.1.82 | MAHDIM_04745 | -